One subsystem of L_lactis_310 (DriesClose/Validation-PaRMMoSaHN), a genome-scale metabolic model of an organism or community that the file does not name: 57 reactions and 2 genes.

- H2O + NADP + 2,5-Dioxopentanoate <-> 2 H+ + 2-Oxoglutarate + NADPH in the cytosol. 2,5-dioxopentanoate:NADP+ 5-oxidoreductase (EC 1.2.1.3, 1.1.1.70), encoded by MAHDIM_12250.
- H2O + NAD + Acetaldehyde -> 2 H+ + NADH + Acetate in the cytosol. Acetaldehyde:NAD+ oxidoreductase (EC 1.2.1.3, 1.1.1.70), encoded by MAHDIM_12250.
- 2 H+ + NADH + beta-Alanine <-> H2O + NAD + 3-Aminopropanal in the cytosol. 3-aminopropanal:NAD+ oxidoreductase (EC 1.2.1.3, 1.1.1.70), encoded by MAHDIM_12250.
- ATP + CoA + Butyrate -> PPi + H+ + AMP + Butyryl-CoA in the cytosol. Butanoate:CoA ligase (AMP-forming) (EC 6.2.1.2, 6.2.1.3), encoded by MAHDIM_04390.
- ATP + CoA + Palmitate -> PPi + H+ + AMP + Palmitoyl-CoA in the cytosol. Palmitate:CoA ligase (AMP-forming) (EC 6.2.1.2, 6.2.1.3), encoded by MAHDIM_04390.
- H2O + NAD + D-Glyceraldehyde -> 2 H+ + NADH + Glycerate in the cytosol. D-Glyceraldehyde:NAD+ oxidoreductase (EC 1.2.1.3, 1.1.1.70), encoded by MAHDIM_12250.
- H2O + NADP + 4-Aminobutanal -> 2 H+ + NADPH + GABA in the cytosol. 4-Aminobutyraldehyde:NAD+ oxidoreductase (EC 1.2.1.3, 1.1.1.70), encoded by MAHDIM_12250.
- H2O + NAD + 4-Aminobutanal -> 2 H+ + NADH + GABA in the cytosol. 4-aminobutanal:NAD+ 1-oxidoreductase (EC 1.2.1.3, 1.1.1.70), encoded by MAHDIM_12250.
- H2O + NAD + Indoleacetaldehyde <-> 2 H+ + NADH + Indoleacetate in the cytosol. Indole-3-acetaldehyde:NAD+ oxidoreductase (EC 1.2.1.3, 1.1.1.70), encoded by MAHDIM_12250.
- H2O + NAD + 2-Propyn-1-al <-> 2 H+ + NADH + Propynoate in the cytosol. 2-Propyn-1-al:NAD+ oxidoreductase (EC 1.2.1.3, 1.1.1.70), encoded by MAHDIM_12250.
- 2 H2O + NAD + Glucurone -> 3 H+ + NADH + D-Glucarate in the cytosol. D-Glucuronolactone:NAD+ oxidoreductase (EC 1.2.1.3, 1.1.1.70), encoded by MAHDIM_12250.
- H2O + NAD + 4-Trimethylammoniobutanal <-> 2 H+ + NADH + gamma-butyrobetaine in the cytosol. 4-Trimethylammoniobutanal:NAD+ 1-oxidoreductase (EC 1.2.1.3, 1.1.1.70), encoded by MAHDIM_12250.
- H2O + NAD + Protocatechuatealdehyde <-> 2 H+ + NADH + Homoprotocatechuate in the cytosol. 3,4-Dihydroxyphenylacetaldehyde:NAD+ oxidoreductase (EC 1.2.1.3, 1.1.1.70), encoded by MAHDIM_12250.
- H2O + NAD + 3-Oxo-2-methylpropanoate <-> 2 H+ + NADH + Methylmalonate in the cytosol. (S)-Methylmalonate semialdehyde:NAD+ oxidoreductase (EC 1.2.1.3, 1.1.1.70), encoded by MAHDIM_12250.
- H2O + NAD + Imidazole acetaldehyde <-> 2 H+ + NADH + 4-Imidazoleacetate in the cytosol. Imidazole acetaldehyde:NAD+ oxidoreductase (EC 1.2.1.3, 1.1.1.70), encoded by MAHDIM_12250.
- H2O + NAD + 3alpha,7alpha-Dihydroxy-5beta-cholestan-26-al <-> 2 H+ + NADH + 3alpha,7alpha-Dihydroxy-5beta-cholestanate in the cytosol. 3alpha,7alpha-Dihydroxy-5beta-cholestan-26-al:NAD+ oxidoreductase (EC 1.2.1.3, 1.1.1.70), encoded by MAHDIM_12250.
- H2O + NAD + 3,4-Dihydroxymandelaldehyde <-> 2 H+ + NADH + Dihydroxymandelic acid in the cytosol. 3,4-Dihydroxymandelaldehyde:NAD+ oxidoreductase (EC 1.2.1.3, 1.1.1.70), encoded by MAHDIM_12250.
- H2O + NAD + 3-Methoxy-4-hydroxyphenylglycolaldehyde <-> 2 H+ + NADH + Vanillylmandelic acid in the cytosol. 3-Methoxy-4-hydroxyphenylglycolaldehyde:NAD+ oxidoreductase (EC 1.2.1.3, 1.1.1.70), encoded by MAHDIM_12250.
- H2O + NAD + 5-Hydroxyindoleacetaldehyde <-> 2 H+ + NADH + 5-Hydroxyindoleacetate in the cytosol. 5-Hydroxyindoleacetaldehyde:NAD+ oxidoreductase (EC 1.2.1.3, 1.1.1.70), encoded by MAHDIM_12250.
- H2O + NAD + N4-Acetylaminobutanal <-> 2 H+ + NADH + 4-Acetamidobutanoate in the cytosol. N4-Acetylaminobutanal:NAD+ oxidoreductase (EC 1.2.1.3, 1.1.1.70), encoded by MAHDIM_12250.
- H2O + NAD + 2-Chloroethanal <-> 2 H+ + NADH + Chloroacetic acid in the cytosol. Chloroacetaldehyde:NAD+ oxidoreductase (EC 1.2.1.3, 1.1.1.70), encoded by MAHDIM_12250.
- H2O + NAD + Perillaldehyde <-> 2 H+ + NADH + Perillic acid in the cytosol. Aldehyde:NAD+ oxidoreductase (EC 1.2.1.3, 1.1.1.70), encoded by MAHDIM_12250.
- ATP + CoA + fa1 -> PPi + AMP + fa1coa in the cytosol. FACOAL140(ISO) (EC 6.2.1.2, 6.2.1.3), encoded by MAHDIM_04390.
- ATP + CoA + fa4 -> PPi + AMP + fa4coa in the cytosol. FACOAL150(anteiso) (EC 6.2.1.2, 6.2.1.3), encoded by MAHDIM_04390.
- ATP + CoA + fa3 -> PPi + AMP + fa3coa in the cytosol. FACOAL150(ISO) (EC 6.2.1.2, 6.2.1.3), encoded by MAHDIM_04390.
- ATP + CoA + fa6 -> PPi + AMP + fa6coa in the cytosol. FACOAL160(ISO) (EC 6.2.1.2, 6.2.1.3), encoded by MAHDIM_04390.
- ATP + CoA + fa12 -> PPi + AMP + fa12coa in the cytosol. FACOAL170(anteiso) (EC 6.2.1.2, 6.2.1.3), encoded by MAHDIM_04390.
- ATP + CoA + fa11 -> PPi + AMP + fa11coa in the cytosol. FACOAL170(ISO) (EC 6.2.1.2, 6.2.1.3), encoded by MAHDIM_04390.
- ATP + CoA + Myristic acid -> PPi + H+ + AMP + Myristoyl-CoA in the cytosol. acyl-coenzyme A ligase (EC 6.2.1.2, 6.2.1.3), encoded by MAHDIM_04390.
- ATP [cytosol] + CoA [cytosol] + H+ [extracellular space] + Decanoate [extracellular space] -> PPi [cytosol] + 2 H+ [cytosol] + AMP [cytosol] + Decanoyl-CoA [cytosol]. fatty-acid-CoA ligase (decanoate transport via vectoral Co-A coupling) (EC 6.2.1.2, 6.2.1.3), encoded by MAHDIM_04390.
- ATP [cytosol] + CoA [cytosol] + H+ [extracellular space] + ddca [extracellular space] -> PPi [cytosol] + 2 H+ [cytosol] + AMP [cytosol] + Lauroyl-CoA [cytosol]. fatty-acid-CoA ligase (dodecanoate transport via vectoral Co-A coupling) (EC 6.2.1.2, 6.2.1.3), encoded by MAHDIM_04390.
- ATP [cytosol] + CoA [cytosol] + H+ [extracellular space] + Myristic acid [extracellular space] -> PPi [cytosol] + 2 H+ [cytosol] + AMP [cytosol] + Myristoyl-CoA [cytosol]. fatty-acid-CoA ligase (tetradecanoate transport via vectoral Co-A coupling) (EC 6.2.1.2, 6.2.1.3), encoded by MAHDIM_04390.
- ATP [cytosol] + CoA [cytosol] + H+ [extracellular space] + tetradecenoate [extracellular space] -> PPi [cytosol] + H+ [cytosol] + AMP [cytosol] + Tetradecenoyl-CoA [cytosol]. fatty-acid-CoA ligase (tetradecenoate transport via vectoral Co-A coupling) (EC 6.2.1.2, 6.2.1.3), encoded by MAHDIM_04390.
- ATP [cytosol] + CoA [cytosol] + H+ [extracellular space] + Palmitate [extracellular space] -> PPi [cytosol] + 2 H+ [cytosol] + AMP [cytosol] + Palmitoyl-CoA [cytosol]. fatty-acid-CoA ligase (hexadecanoate transport via vectoral Co-A coupling) (EC 6.2.1.2, 6.2.1.3), encoded by MAHDIM_04390.
- ATP [cytosol] + CoA [cytosol] + H+ [extracellular space] + hexadecenoate [extracellular space] -> PPi [cytosol] + H+ [cytosol] + AMP [cytosol] + Hexadecenoyl-CoA [cytosol]. fatty-acid-CoA ligase (hexadecenoate transport via vectoral Co-A coupling) (EC 6.2.1.2, 6.2.1.3), encoded by MAHDIM_04390.
- ATP [cytosol] + CoA [cytosol] + H+ [extracellular space] + ocdca [extracellular space] -> PPi [cytosol] + 2 H+ [cytosol] + AMP [cytosol] + strcoa [cytosol]. fatty-acid-CoA ligase (octadecanoate transport via vectoral Co-A coupling) (EC 6.2.1.2, 6.2.1.3), encoded by MAHDIM_04390.
- ATP [cytosol] + CoA [cytosol] + H+ [extracellular space] + octadecenoate [extracellular space] -> PPi [cytosol] + H+ [cytosol] + AMP [cytosol] + Octadecenoyl-CoA [cytosol]. fatty-acid-CoA ligase (octadecenoate transport via vectoral Co-A coupling) (EC 6.2.1.2, 6.2.1.3), encoded by MAHDIM_04390.
- ATP [cytosol] + CoA [cytosol] + H+ [extracellular space] + Hexanoate [extracellular space] -> PPi [cytosol] + 2 H+ [cytosol] + AMP [cytosol] + Hexanoyl-CoA [cytosol]. fatty-acid-CoA ligase (hexanoate transport via vectoral Co-A coupling) (EC 6.2.1.2, 6.2.1.3), encoded by MAHDIM_04390.
- ATP [cytosol] + CoA [cytosol] + H+ [extracellular space] + octanoate [extracellular space] -> PPi [cytosol] + 2 H+ [cytosol] + AMP [cytosol] + Octanoyl-CoA [cytosol]. fatty-acid-CoA ligase (octanoate transport via vectoral Co-A coupling) (EC 6.2.1.2, 6.2.1.3), encoded by MAHDIM_04390.
- ATP + CoA + octadecynoate -> PPi + AMP + Octadecynoyl-CoA in the cytosol. fatty-acid--CoA ligase (octadecynoate) (EC 6.2.1.2, 6.2.1.3), encoded by MAHDIM_04390.
- ATP + CoA + ocdca -> PPi + H+ + AMP + strcoa in the cytosol. acyl-coenzyme A ligase (EC 6.2.1.2, 6.2.1.3), encoded by MAHDIM_04390.
- ATP + CoA + ddca -> PPi + H+ + AMP + Lauroyl-CoA in the cytosol. acyl-coenzyme A ligase (EC 6.2.1.2, 6.2.1.3), encoded by MAHDIM_04390.
- ATP + CoA + Decanoate -> PPi + H+ + AMP + Decanoyl-CoA in the cytosol. fatty-acid--CoA ligase (decanoate), peroxisomal (EC 6.2.1.2, 6.2.1.3), encoded by MAHDIM_04390.
- H2O + NAD + octanal <-> 2 H+ + NADH + octanoate in the cytosol. 1-octanal dehydrogenase (NAD+) (EC 1.2.1.3, 1.1.1.70), encoded by MAHDIM_12250.
- ATP + CoA + octanoate -> PPi + H+ + AMP + Octanoyl-CoA in the cytosol. octanoyl-CoA ligase (EC 6.2.1.2, 6.2.1.3), encoded by MAHDIM_04390.
- H2O + NAD + 1-Octanal <-> 2 H+ + NADH + octanoate in the cytosol. fatty aldehyde dehydrogenase (EC 1.2.1.3, 1.1.1.70), encoded by MAHDIM_12250.
- ATP + CoA + Fatty acid (Iso-C16:1) <-> PPi + H+ + AMP + Iso-C16:1 CoA in the cytosol. fatty-acid--CoA ligase (Iso-C16:1) (EC 6.2.1.2, 6.2.1.3), encoded by MAHDIM_04390.
- ATP + CoA + Fatty acid (Anteiso-C17:1) <-> PPi + H+ + AMP + Anteiso-C17:1 CoA in the cytosol. fatty-acid--CoA ligase (anteiso-C17:1) (EC 6.2.1.2, 6.2.1.3), encoded by MAHDIM_04390.
- ATP + CoA + Fatty acid (Iso-C17:1) <-> PPi + H+ + AMP + Iso-C17:1 CoA in the cytosol. fatty-acid--CoA ligase (Iso-C17:1) (EC 6.2.1.2, 6.2.1.3), encoded by MAHDIM_04390.
- ATP + CoA + fa1 -> PPi + AMP + Iso-C14:0 CoA in the cytosol. fatty-acid--CoA ligase (Iso-C14:0) (EC 6.2.1.2, 6.2.1.3), encoded by MAHDIM_04390.
- ATP + CoA + fa4 -> PPi + AMP + Anteiso-C15:0 CoA in the cytosol. fatty-acid--CoA ligase (anteiso-C15:0) (EC 6.2.1.2, 6.2.1.3), encoded by MAHDIM_04390.
- ATP + CoA + fa3 -> PPi + AMP + Iso-C15:0 CoA in the cytosol. fatty-acid--CoA ligase (Iso-C15:0) (EC 6.2.1.2, 6.2.1.3), encoded by MAHDIM_04390.
- ATP + CoA + fa6 -> PPi + AMP + Iso-C16:0 CoA in the cytosol. fatty-acid--CoA ligase (Iso-C16:0) (EC 6.2.1.2, 6.2.1.3), encoded by MAHDIM_04390.
- ATP + CoA + fa11 -> PPi + AMP + Iso-C17:0 CoA in the cytosol. fatty-acid--CoA ligase (Iso-C17:0) (EC 6.2.1.2, 6.2.1.3), encoded by MAHDIM_04390.
- ATP + CoA + Oleate -> PPi + H+ + AMP + cis-octadec-9-enoyl-coa in the cytosol. acyl coa transferase (c18:1(c9)) (EC 6.2.1.2, 6.2.1.3), encoded by MAHDIM_04390.
- H2O + NAD + 3-Butyn-1-al <-> 2 H+ + NADH + 3-Butynoate in the cytosol. 3-Butyn-1-al:NAD+ oxidoreductase (EC 1.2.1.3, 1.1.1.70), encoded by MAHDIM_12250.
- H2O + NAD + 2-Oxopropanal -> 2 H+ + Pyruvate + NADH in the cytosol. ALDEHYDE DEHYDROGENASE (EC 1.2.1.3, 1.1.1.70), encoded by MAHDIM_12250.

Genes: MAHDIM_12250, MAHDIM_04390

Subsystem: fatty acid alpha-oxidation II